# Acarbose and validamycin biosynthesis - Sphingobium sp. RAC03
KEGG pathway sphr00525
Organism: Sphingobium sp. RAC03 (Prokaryotes > Bacteria > Alphaproteobacteria > Sphingobium)
Projected from a reference pathway through KEGG orthologs, so not all of it need apply to this organism.
Class: Metabolism > Biosynthesis of other secondary metabolites

Reactions
D-Glucose 1-phosphate => dTDP-glucose. dTTP + D-Glucose 1-phosphate <=> Diphosphate + dTDP-glucose (R02328, EC 2.7.7.24). Catalysed by glucose-1-phosphate thymidylyltransferase: rfbA (BSY17_667).
dTDP-glucose => dTDP-4-oxo-6-deoxy-D-glucose. dTDP-glucose <=> dTDP-4-oxo-6-deoxy-D-glucose + H2O (R06513, EC 4.2.1.46). Catalysed by dTDP-glucose 4,6-dehydratase: rfbB (BSY17_2219).

Compounds on the reference map, across all species
D-Glucose 1-phosphate; dTDP-glucose; dTDP-4-amino-4,6-dideoxy-D-glucose; Acarbose; dTDP-4-oxo-6-deoxy-D-glucose; Validamycin A; 2-epi-5-epi-Valiolone; 2-epi-5-epi-Valiolone 7-phosphate; 5-epi-Valiolone 7-phosphate; 5-epi-Valiolone; 2-Keto-5-epi-valiolone; Valienone; Valienone 7-phosphate; Salbostatin; Cetoniacytone A; Validoxylamine A; alpha-D-Sedoheptulopyranose 7-phosphate; Acarbose 7IV-phosphate; 5-epi-Valiolol 7-phosphate; 1-epi-Valienol 7-phosphate; 1,7-Diphospho-1-epi-valienol; NDP-1-epi-valienol 7-phosphate; dTDP-acarviose-7-phosphate; 1-epi-Valienol 1-phosphate; NDP-1-epi-valienol; Salbostatin 6'-phosphate; Validamine 7-phosphate; Validone 7-phosphate; Validoxylamine A 7'-phosphate; 2-Amino-5-epi-valiolone; 2-Aminovalienone; Cetoniacytone B; Validamycin B; Valienol 1-phosphate; GDP-valienol; Valienol 7-phosphate

Related pathways
Pentose phosphate pathway; Amino sugar and nucleotide sugar metabolism
